Gut microbiome atlas model msp_1475: Methane metabolism
Organism: Bacteroidales bacterium M1 (metagenomic species pangenome msp_1475)
5 reactions.
The model file names no subsystems; reactions are grouped by the subsystem or pathway that their identifiers have in BiGG, VMH, KEGG or MetaCyc, so a group may be only a fragment of its pathway.

1. rxn07849, EC 1.2.99.5
   H2O + Formylmethanofuran <-> Formate + Methanofuran  (cytosol)

2. Formate:NADP+ oxidoreductase (rxn00103), EC 1.2.1.43
   NADP + Formate -> NADPH + CO2  (cytosol)

3. ATP:D-fructose-6-phosphate 1-phosphotransferase (rxn00545), EC 2.7.1.11
   ATP + D-fructose-6-phosphate -> ADP + D-fructose-1,6-bisphosphate  (cytosol)

4. D-Fructose-1,6-bisphosphate 1-phosphohydrolase (rxn00549), EC 3.1.3.11
   H2O + D-fructose-1,6-bisphosphate -> Phosphate + H+ + D-fructose-6-phosphate  (cytosol)

5. D-Fructose-1,6-bisphosphate D-glyceraldehyde-3-phosphate-lyase (rxn00786), EC 4.1.2.13
   D-fructose-1,6-bisphosphate <-> Glycerone-phosphate + Glyceraldehyde3-phosphate  (cytosol)